Psychrobacter_sp_S23_bc19_testmultiplegenomes (TheMEMOLab/SalmonMicrobialGenomeAtlas_SMGA): Purine catabolism
Organism: an organism or community that the file does not name
7 reactions and 12 genes.

- 5-Hydroxyisourate + H2O <-> 5-Hydroxy-2-oxo-4-ureido-2,5-dihydro-1H-imidazole-5-carboxylate + H+ in the cytosol. 5-Hydroxyisourate amidohydrolase, encoded by Psychrobacter_sp._S23_bc19__testmultiplegenomes.RAST.CDS.2344 or Psychrobacter_sp._S23_bc19__testmultiplegenomes.RAST.CDS.452.
- Adenosine + H2O + H+ -> Inosine + Ammonium in the cytosol. Adenosine Deaminase (EC 3.5.4.4), encoded by Psychrobacter_sp._S23_bc19__testmultiplegenomes.RAST.CDS.2272.
- P1,P5-Bis(5-adenosyl) pentaphosphate + H2O -> ADP + ATP + 2 H+ in the cytosol. Ap5A hydrolase (EC 3.6.1.61), encoded by Psychrobacter_sp._S23_bc19__testmultiplegenomes.RAST.CDS.1470.
- Guanine + H2O + H+ -> Ammonium + Xanthine in the cytosol. Guanine Deaminase (EC 3.5.4.3), encoded by Psychrobacter_sp._S23_bc19__testmultiplegenomes.RAST.CDS.1033.
- H2O + NAD+ + Xanthine -> H+ + NADH + Urate in the cytosol. Xanthine:NAD+ Oxidoreductase, encoded by Psychrobacter_sp._S23_bc19__testmultiplegenomes.RAST.CDS.420 or (Psychrobacter_sp._S23_bc19__testmultiplegenomes.RAST.CDS.1031 and Psychrobacter_sp._S23_bc19__testmultiplegenomes.RAST.CDS.1030 and Psychrobacter_sp._S23_bc19__testmultiplegenomes.RAST.CDS.1030).
- H2O + IMP -> Inosine + phosphate in the cytosol. 5-Nucleotidase (IMP) (EC 3.1.3.5, 3.1.3.99), encoded by Psychrobacter_sp._S23_bc19__testmultiplegenomes.RAST.CDS.575 or Psychrobacter_sp._S23_bc19__testmultiplegenomes.RAST.CDS.34 or Psychrobacter_sp._S23_bc19__testmultiplegenomes.RAST.CDS.2622.
- GTP + H2O -> GMP + H+ + Diphosphate in the cytosol. Guanosine 5-Triphosphate Pyrophosphohydrolase, encoded by Psychrobacter_sp._S23_bc19__testmultiplegenomes.RAST.CDS.2696.